28123.0 (lanl/friendlyNets), a genome-scale metabolic model of Porphyromonas asaccharolytica: subsystems with one or two reactions
The model file names no subsystems; reactions are grouped by the subsystem or pathway that their identifiers have in BiGG, VMH, KEGG or MetaCyc, so a group may be only a fragment of its pathway.

Benzoate degradation
- NADP + (S)-3-Hydroxybutyryl-CoA ⇌ NADPH + Acetoacetyl-CoA + H+ in the cytosol. (S)-3-Hydroxybutanoyl-CoA:NADP+ oxidoreductase (EC 1.1.1.157), encoded by EFR35035.1 or EFR33969.1.

Glyoxylate and dicarboxylate metabolism
- (R)-3-Hydroxybutanoyl-CoA ⇌ Crotonyl-CoA + H2O in the cytosol. (3R)-3-Hydroxybutanoyl-CoA hydro-lyase (EC 4.2.1.55), encoded by EFR35043.1.
- Tartrate → H2O + Oxaloacetate in the cytosol. (R,R)-tartrate hydro-lyase (oxaloacetate-forming) (EC 4.2.1.32), encoded by EFR34287.1 or EFR34290.1.

S-adenosyl-L-methionine cycle I
- S-Ribosylhomocysteine → Homocysteine + 4-5-dihydroxy-2-3-pentanedione in the cytosol. S-ribosylhomocysteine lyase (EC 4.4.1.21), encoded by EFR34044.1.

Pentose and glucuronate interconversions
- 2 NAD + H2O + UDP-glucose ⇌ 2 NADH + UDPglucuronate + 3 H+ in the cytosol. UDP-glucose:NAD+ 6-oxidoreductase (EC 1.1.1.22), encoded by EFR35222.1.

Taurine and hypotaurine metabolism
- Acetate + ATP ⇌ Acetylphosphate + ADP in the cytosol. ATP:acetate phosphotransferase (EC 2.7.2.1, 2.7.2.15), encoded by EFR34744.1.
- Phosphate + Acetyl-CoA ⇌ CoA + Acetylphosphate in the cytosol. acetyl-CoA:phosphate acetyltransferase (EC 2.3.1.8), encoded by EFR34742.1.

Glycerophospholipid metabolism
- Glycerol-3-phosphate + NADP ⇌ NADPH + H+ + Glycerone-phosphate in the cytosol. sn-Glycerol-3-phosphate:NADP+ 2-oxidoreductase (EC 1.1.1.94), encoded by EFR34603.1.
- NAD + Glycerol-3-phosphate ⇌ NADH + H+ + Glycerone-phosphate in the cytosol. sn-Glycerol-3-phosphate:NAD+ 2-oxidoreductase (EC 1.1.1.8, 1.1.1.94), encoded by EFR34603.1.

L-lysine biosynthesis I
- L-Aspartate4-semialdehyde + Pyruvate → Dihydrodipicolinate + 2 H2O + H+ in the cytosol. L-Aspartate-4-semialdehyde hydro-lyase (adding pyruvate and cyclizing) (EC 4.2.1.52), encoded by EFR34161.1.

Carbon fixation in photosynthetic organisms
- Sedoheptulose 1,7-bisphosphate ⇌ D-Erythrose4-phosphate + Glycerone-phosphate in the cytosol. Sedoheptulose 1,7-bisphosphate D-glyceraldehyde-3-phosphate-lyase (EC 4.1.2.-, 4.1.2.13), encoded by EFR34815.1.
- D-fructose-6-phosphate + Glyceraldehyde3-phosphate ⇌ D-Xylulose5-phosphate + D-Erythrose4-phosphate in the cytosol. D-Fructose 6-phosphate:D-glyceraldehyde-3-phosphate glycolaldehyde transferase (EC 2.2.1.1), encoded by EFR35318.1.

Galactose metabolism
- D-Tagatose 6-phosphate + ATP → D-Tagatose 1,6-biphosphate + ADP + H+ in the cytosol. ATP:D-tagatose-6-phosphate 1-phosphotransferase (EC 2.7.1.11, 2.7.1.144, 2.7.1.56), encoded by EFR34814.1.
- UDP-glucose ⇌ UDP-galactose in the cytosol. UDPglucose 4-epimerase (EC 5.1.3.2), encoded by EFR35178.1 or EFR35427.1.

superoxide radicals degradation
- O2 + H2O2 → 2 O2- + 2 H+ in the cytosol. Superoxide:superoxide oxidoreductase (EC 1.15.1.1), encoded by EFR34370.1.

C5-Branched dibasic acid metabolism
- L-threo-3-Methylaspartate ⇌ Mesaconate + NH3 in the cytosol. L-threo-3-Methylaspartate ammonia-lyase (EC 4.3.1.2), encoded by EFR34880.1.
- L-threo-3-Methylaspartate ⇌ L-Glutamate in the cytosol. L-threo-3-Methylaspartate carboxy-aminomethylmutase (EC 5.4.99.1), encoded by EFR34874.1 or EFR34840.1.

rubber biosynthesis
- Isopentenyldiphosphate + Farnesyldiphosphate → trans,trans,cis-Geranylgeranyl diphosphate + PPi + H+ in the cytosol. Farnesyl diphosphate:Isopentenyl diphosphate farnesyl cistransferase (EC 2.5.1.-), encoded by EFR34850.1.

Tryptophan metabolism
- L-Tryptophan + H2O → indol + NH3 + Pyruvate in the cytosol. L-tryptophan indole-lyase (deaminating; pyruvate-forming) (EC 4.1.99.1), encoded by EFR34718.1.
- 2-Amino-3-carboxymuconate semialdehyde → H2O + Quinolinate in the cytosol. rxn02989, no gene assigned.

Phenylalanine metabolism
- (3S)-3-Hydroxyadipyl-CoA + NAD + 4 H+ ⇌ 3-Oxoadipyl-CoA + NADH in the cytosol. (S)-3-hydroxyacyl-CoA:NAD+ oxidoreductase (EC 1.1.1.157, 1.1.1.35), encoded by EFR33969.1.
- L-Glutamate + Phenylpyruvate → 2-Oxoglutarate + L-Phenylalanine in the cytosol. L-Phenylalanine:2-oxoglutarate aminotransferase (EC 2.6.1.1, 2.6.1.5, 2.6.1.57), no gene assigned.

Tyrosine metabolism
- H+ + Fumarate + Acetoacetate ⇌ Fumarylacetoacetate + H2O in the cytosol. 4-fumarylacetoacetate fumarylhydrolase (EC 3.7.1.2), encoded by EFR34900.1.

D-Alanine metabolism
- L-Alanine ⇌ D-Alanine in the cytosol. alanine racemase (EC 5.1.1.1), encoded by EFR34683.1.
- ATP + 2 D-Alanine → ADP + Phosphate + H+ + Ala-Ala in the cytosol. D-AlanineD-Alanine ligase (ADP-forming) (EC 6.3.2.4), encoded by EFR34487.1.

Synthesis and degradation of ketone bodies
- Succinyl-CoA + Acetoacetate ⇌ Succinate + Acetoacetyl-CoA in the cytosol. succinyl-CoA:acetoacetate CoA-transferase (EC 2.8.3.5), encoded by EFR35044.1 and EFR35012.1.

ophiobolin F biosynthesis
- Isopentenyldiphosphate + Geranylgeranyl diphosphate → pendp + PPi + H+ in the cytosol. geranylgeranyl-diphosphate:isopentenyl-diphosphate transtransferase (EC 2.5.1.81), encoded by EFR34026.1.

Sulfur metabolism
- 3-phosphoadenylylsulfate + trdrd → Adenosine 3-5-bisphosphate + Sulfite + H+ + trdox in the cytosol. adenosine 3',5'-bisphosphate,sulfite:oxidized-thioredoxin oxidoreductase (3'-phosphoadenosine-5'-phosphosulfate -forming) (EC 1.8.4.8), encoded by EFR34486.1 or EFR35335.1.

Fatty acid elongation
- (S)-Hydroxyhexanoyl-CoA + NAD ⇌ 3-Oxohexanoyl-CoA + NADH + H+ in the cytosol. (S)-Hydroxyhexanoyl-CoA:NAD+ oxidoreductase (EC 1.1.1.211, 1.1.1.35), encoded by EFR33969.1.

aerobic respiration I (cytochrome c)
- Succinate + Ubiquinone-8 ⇌ Fumarate + Ubiquinol-8 in the cytosol. fumarate reductase complex (i.e. FRD, involved in anaerobic respiration, repressed in aerobic respiration) (EC 1.3.5.1, 1.3.99.1), encoded by EFR34829.1 or EFR34872.1 or EFR34841.1.

beta-Alanine metabolism
- L-Aspartate + H+ → beta-Alanine + CO2 in the cytosol. L-aspartate 1-carboxy-lyase (beta-alanine-forming) (EC 4.1.1.11, 4.1.1.15), encoded by EFR35361.1.
- ATP + beta-Alanine + Pantoate → PPi + AMP + 2 H+ + PAN in the cytosol. (R)-Pantoate:beta-alanine ligase (AMP-forming) (EC 6.3.2.1), encoded by EFR34451.1.

long-chain fatty acid activation
- ocdca + ATP + CoA → PPi + AMP + H+ + strcoa in the cytosol. acyl-coenzyme A ligase (EC 6.2.1.3), encoded by EFR34604.1 or EFR34762.1 or EFR34714.1.
- Myristic acid + ATP + CoA → PPi + AMP + H+ + Myristoyl-CoA in the cytosol. acyl-coenzyme A ligase (EC 6.2.1.3), encoded by EFR34604.1 or EFR34762.1 or EFR34714.1.

Aminobenzoate degradation
- 4-Nitrophenyl phosphate + H2O → PNP + Phosphate in the cytosol. 4-Nitrophenyl phosphate phosphohydrolase (EC 3.1.3.1, 3.1.3.2, 3.1.3.41), encoded by EFR34733.1.

9-decynoate biosynthesis
- Decanoate + ATP + ACP → PPi + AMP + H+ + Decanoyl-ACP in the cytosol. acyl-[acyl-carrier-protein] synthetase  (n-C10:0) (EC 6.2.1.20), encoded by EFR34501.1.

sedoheptulose bisphosphate bypass
- ATP + Sedoheptulose7-phosphate → ADP + H+ + Sedoheptulose 1,7-bisphosphate in the cytosol. ATP:Sedoheptulose 7-phosphate 1-phosphotransferase (EC 2.7.1.11), encoded by EFR34814.1.

thiazole biosynthesis II (aerobic bacteria)
- Adenylated-ThiS-Proteins + PPi → ATP + C-terminal Gly-Gly residue in the cytosol. ATP:[ThiS] adenylyltransferase (EC 2.7.7.73, 2.7.7.M15), encoded by EFR35489.1 or EFR33867.1.
- C-terminal Gly-Gly residue + 2 H2O + H+ + (2R,5Z)-4-methyl-5-[2-(phosphonatooxy)ethylidene]-2,5-dihydro-1,3-thiazole-2-carboxylate → Iminoglycine + C-terminal Gly-NH-CH(2)-C(O)SH residue + 1-deoxy-D-xylulose5-phosphate in the cytosol. thiazole synthase (EC 2.8.1.10), encoded by EFR33868.1.

biotin biosynthesis II
- L-Lysine + 8-Amino-7-oxononanoate ⇌ Allysine + 7-8-Diaminononanoate in the cytosol. L-lysine:8-amino-7-oxononanoate aminotransferase (EC 2.6.1.105), encoded by EFR35317.1.

thiazole biosynthesis I (facultative anaerobic bacteria)
- NADPH + S-Adenosyl-L-methionine + L-Tyrosine ⇌ p-Cresol + NADP + L-Methionine + 5'-Deoxyadenosine + Iminoglycine in the cytosol. rxn42709_c0 (EC 4.1.99.19), encoded by EFR33874.1.

pyruvate fermentation to acetate and lactate I
- NAD + CoA + Pyruvate → NADH + CO2 + Acetyl-CoA in the cytosol. pyruvate:NAD+ 2-oxidoreductase (CoA-acetylating) (EC 1.2.1.-, 1.2.1.M10, 1.2.4.1), encoded by EFR34685.1.

S-methyl-5'-thioadenosine degradation III
- H2O + H+ + 5-Methylthioadenosine → 5'-Deoxy-5'-methylthioinosine + NH3 in the cytosol. S-methyl-5'-thioadenosine amidohydrolase (EC 3.5.4.31), encoded by EFR34122.1 or EFR34122.1.

methylerythritol phosphate pathway I
- Oxidized-flavodoxins + H2O + 1-Hydroxy-2-methyl-2-butenyl 4-diphosphate ⇌ Reduced-flavodoxins + 2 H+ + 2-C-methyl-D-erythritol2-4-cyclodiphosphate in the cytosol. rxn43581_c0 (EC 1.17.7.3), encoded by EFR35419.1.

lipoate biosynthesis and incorporation III (Bacillus)
- Gcv-H + Octanoyl-ACP ⇌ N(6)-octanoyl-L-lysine residue + H+ + ACP in the cytosol. octanoyl:GcvH transferase (EC 2.3.1.181), encoded by EFR34778.1.

glycogen degradation I
- Phosphate + Maltotetraose → Glucose-1-phosphate + Amylotriose in the cytosol. maltodextrin phosphorylase (EC 2.4.1.1), encoded by EFR35022.1.

Nitrogen metabolism
- Carbamate + 2 H+ → CO2 + NH3 in the cytosol. carbamate hydro-lyase (EC 3.5.1.110, 4.2.1.104), no gene assigned.

Valine, leucine and isoleucine biosynthesis
- 2-isopropyl-3-oxosuccinate + H+ → CO2 + 4MOP in the cytosol. 2-Oxo-4-methyl-3-carboxypentanoate decarboxylation, no gene assigned.

L-lysine degradation VII
- H2O2 + 2-Oxo-6-aminocaproate → 5-Aminopentanoate + H2O + CO2 in the cytosol. RXN-8243, no gene assigned.

superpathway of (Kdo)2-lipid A biosynthesis
- D-Ribulose5-phosphate → D-Arabinose5-phosphate in the cytosol. D-arabinose-5-phosphate aldose-ketose-isomerase (EC 5.3.1.13), no gene assigned.

Lipid A-core biosynthesis (E. coli K-12)
- kdo2-lipid a + ADP-L-glycero-D-manno-heptose + 3 H+ → heptosyl-kdo2-lipidA + ADP in the cytosol. heptosyltransferase I (LPS core synthesis) (EC 2.4.-.-), no gene assigned.
- ADP-L-glycero-D-manno-heptose + heptosyl-kdo2-lipidA → ADP + heptosyl-heptosyl-kdo2-lipidA in the cytosol. heptosyltransferase II (LPS core synthesis) (EC 2.-.-.-), no gene assigned.

Glycerolipid metabolism
- ATP + Glycerol → ADP + H+ + Glycerol-3-phosphate in the cytosol. ATP:glycerol 3-phosphotransferase (EC 2.7.1.30), no gene assigned.

pyridoxal 5'-phosphate biosynthesis II
- L-Glutamine + ribose-5-phosphate + Glyceraldehyde3-phosphate → 3 H2O + Phosphate + Pyridoxal phosphate + L-Glutamate + H+ in the cytosol. pyridoxal 5'-phosphate synthase (glutamine hydrolyzing) (EC 4.3.3.6), no gene assigned.

superpathway of fatty acid biosynthesis II (plant)
- NADPH + H+ + Acetoacetyl-ACP → Beta-3-hydroxybutyryl-ACPs + NADP in the cytosol. acetoacetyl-[acyl-carrier protein] reductase (EC 1.1.1.100), no gene assigned.

fatty acid elongation -- saturated
- Beta-3-hydroxybutyryl-ACPs → Crotonyl-ACPs + H2O in the cytosol. beta-hydroxybutyryl acyl carrier protein dehydrase (EC 4.2.1.58), no gene assigned.

palmitate biosynthesis I (animals and fungi)
- NADPH + H+ + Crotonyl-ACPs → NADP + Butyryl-ACP in the cytosol. Crotonyl-[acyl-carrier protein] reductase (NADP) (EC 1.3.1.39), no gene assigned.

UDP-N-acetylmuramoyl-pentapeptide biosynthesis III (meso-diaminopimelate containing)
- ATP + L-Glutamate + UDP-N-acetylmuramoyl-L-alanine → UDP-N-acetyl-alpha-D-muramoyl-L-alanyl-L-glutamate + ADP + Phosphate + H+ in the cytosol. rxn47267_c0 (EC 6.3.2.aa), no gene assigned.
- H2O + ATP + UDP-N-acetyl-alpha-D-muramoyl-L-alanyl-L-glutamate → PPi + AMP + 2 H+ + UDP-N-acetylmuramoyl-L-alanyl-D-glutamate in the cytosol. rxn41387_c0 (EC 5.1.1.e), no gene assigned.

L-histidine degradation II
- H2O + N-Formimino-L-glutamate → N-formyl-L-glutamate + NH3 in the cytosol. N-formimidoyl-L-glutamate iminohydrolase (EC 3.5.3.13), no gene assigned.
- H2O + N-formyl-L-glutamate → L-Glutamate + Formate in the cytosol. beta-citryl-L-glutamate hydrolase (EC 3.5.1.68), no gene assigned.

mixed acid fermentation
- Phosphate + Oxaloacetate → Phosphoenolpyruvate + H2CO3 in the cytosol. phosphate:oxaloacetate carboxy-lyase (phosphorylating) (EC 4.1.1.31), no gene assigned.

ATP biosynthesis
- ADP [cytosol] + Phosphate [cytosol] + 4 H+ [extracellular space] → H2O [cytosol] + ATP [cytosol] + 3 H+ [cytosol]. coupling factors (F0, F1 and CF1) (EC 3.6.3.14, 7.1.2.2), no gene assigned.